Pentose phosphate pathway in Staphylococcus aureus M1556
Subsystem of AGORA2 Staphylococcus aureus M1556, a genome-scale metabolic model of Staphylococcus aureus M1556, version 2.01. It holds 20 reactions and 19 genes.

1. Deoxyribokinase, EC 2.7.1.15
   ATP + 2-deoxy-D-ribose → 2-deoxy-D-ribose 5-phosphate(2-) + ADP + H+  (cytosol)
   Genes: UEM_RS05145
   Rhea 30874; KEGG R02750; MetaNetX MNXR97781

2. 2-Deoxy-D-ribose-5-phosphate acetaldehyde-lyase, EC 4.1.2.4
   2-deoxy-D-ribose 5-phosphate(2-) ⇌ Acetaldehyde + Glyceraldehyde 3-phosphate  (cytosol)
   Genes: UEM_RS04505 or UEM_RS14450
   MetaNetX MNXR50871

3. Transaldolase, EC 2.2.1.2
   Glyceraldehyde 3-phosphate + Sedoheptulose 7-phosphate ⇌ D-Erythrose 4-phosphate + D-Fructose 6-phosphate  (cytosol)
   Genes: 1158503.3.1652_41.peg
   KEGG R01827; MetaNetX MNXR104715

4. Sedoheptulose 1,7-bisphosphate D-glyceraldehyde-3-phosphate-lyase, EC 4.1.2.13
   Sedoheptulose 1,7-bisphosphate ⇌ Dihydroxyacetone phosphate + D-Erythrose 4-phosphate  (cytosol)
   Genes: UEM_RS14390 or UEM_RS16755
   MetaNetX MNXR2186

5. Transketolase, EC 2.2.1.1
   D-Erythrose 4-phosphate + D-xylulose 5-phosphate(2-) ⇌ D-Fructose 6-phosphate + Glyceraldehyde 3-phosphate  (cytosol)
   Genes: 1158503.3.1211_42.peg
   KEGG R01830; MetaNetX MNXR104869

6. Transketolase, EC 2.2.1.1
   alpha-D-Ribose 5-phosphate + D-xylulose 5-phosphate(2-) ⇌ Glyceraldehyde 3-phosphate + Sedoheptulose 7-phosphate  (cytosol)
   Genes: 1158503.3.1211_42.peg
   MetaNetX MNXR104868

7. ATPSedoheptulose 7-phosphate 1-phosphotransferase, EC 2.7.1.11
   ATP + Sedoheptulose 7-phosphate → ADP + H+ + Sedoheptulose 1,7-bisphosphate  (cytosol)
   Genes: UEM_RS11910
   MetaNetX MNXR4174

8. 2-Deoxy-D-Ribose 1-Phosphate 1, 5-Phosphomutase Ec:5.4.2.7
   2-Deoxy-D-ribose 1-phosphate ⇌ 2-deoxy-D-ribose 5-phosphate(2-)  (cytosol)
   Genes: UEM_RS04510
   MetaNetX MNXR4396

9. glucose 6-phosphate dehydrogenase
   D-Glucose 6-phosphate + NADP+ → 6-phospho-D-glucono-1,5-lactone + H+ + NADPH  (cytosol)
   Genes: UEM_RS10935

10. 6-Phosphogluconolactonase, EC 3.1.1.31
   6-phospho-D-glucono-1,5-lactone + H2O → 6-Phospho-D-gluconate + H+  (cytosol)
   Genes: 1158503.3.1861_32.peg
   Rhea 12559; KEGG R02035; MetaNetX MNXR102539

11. Phosphogluconate Dehydrogenase, EC 1.1.1.351, 1.1.1.44
   6-Phospho-D-gluconate + NADP+ → CO2 + NADPH + D-ribulose 5-phosphate(2-)  (cytosol)
   Genes: 1158503.3.1381_18.peg
   Rhea 10119; KEGG R01528; MetaNetX MNXR100389

12. Ribulose 5-Phosphate 3-Epimerase, EC 5.1.3.1
   D-ribulose 5-phosphate(2-) ⇌ D-xylulose 5-phosphate(2-)  (cytosol)
   Genes: UEM_RS09540
   KEGG R01529; MetaNetX MNXR104083

13. Ribose-5-Phosphate Isomerase, EC 5.3.1.6
   alpha-D-Ribose 5-phosphate ⇌ D-ribulose 5-phosphate(2-)  (cytosol)
   Genes: UEM_RS15420
   MetaNetX MNXR104084

14. gluconokinase, EC 2.7.1.12
   ATP + D-gluconate → 6-Phospho-D-gluconate + ADP + H+  (cytosol)
   Genes: UEM_RS16250
   Rhea 19436; KEGG R01737; MetaNetX MNXR100390

15. Phosphopentomutase, EC 5.4.2.-, 5.4.2.2, 5.4.2.7
   alpha-D-Ribose 1-phosphate ⇌ alpha-D-Ribose 5-phosphate  (cytosol)
   Genes: UEM_RS04510
   MetaNetX MNXR103115

16. Phosphoribosylpyrophosphate Synthetase, EC 2.7.6.1
   ATP + alpha-D-Ribose 5-phosphate ⇌ AMP + H+ + 5-Phospho-alpha-D-ribose 1-diphosphate  (cytosol)
   Genes: UEM_RS06145
   MetaNetX MNXR103215

17. Ribokinase, EC 2.7.1.15
   ATP + D-ribose → ADP + H+ + alpha-D-Ribose 5-phosphate  (cytosol)
   Genes: UEM_RS05145
   MetaNetX MNXR103431

18. D-Ribulokinase, EC 2.7.1.47
   ATP + D-ribulose → ADP + H+ + D-ribulose 5-phosphate(2-)  (cytosol)
   Genes: UEM_RS06470

19. L-ribulokinase (L-ribulose), EC 2.7.1.16
   ATP + L-Ribulose → ADP + H+ + L-Ribulose 5-phosphate  (cytosol)
   Genes: UEM_RS06470
   MetaNetX MNXR5448

20. Xylitol Dehydrogenase (D-Xyulose-Forming), EC 1.1.1.9
   NAD+ + xylitol ⇌ H+ + NADH + D-xylulose  (cytosol)
   Genes: UEM_RS05065 or UEM_RS05085
   MetaNetX MNXR84426

Genes: UEM_RS05145, UEM_RS04505, UEM_RS14450, UEM_RS14390, UEM_RS16755, UEM_RS10935, 1158503.3.1381_18.peg, UEM_RS16250, UEM_RS11910, 1158503.3.1861_32.peg, UEM_RS04510, UEM_RS06145, UEM_RS06470, UEM_RS09540, UEM_RS15420, 1158503.3.1652_41.peg, 1158503.3.1211_42.peg, UEM_RS05065, UEM_RS05085